Organism: Homo sapiens
Category: Metabolic

Summary
A triglyceride (TG, triacylglycerol, TAG, or triacylglyceride) is an ester derived from glycerol and three fatty acids. Triglycerides are the main constituents of body fat in humans and other animals, as well as vegetable fat. They are also present in the blood to enable the bidirectional transference of adipose fat and blood glucose from the liver, and are a major component of human skin oils. (Wikipedia) De novo biosynthesis of triglycerides is also known as the phosphatidic acid pathway, and it is mainly associated with the liver and adipose tissue. All membrane-localized enzymes are coloured dark green in the image. First, dihydroxyacetone phosphate (or glycerone phosphate) from glycolysis is used by the cytosolic enzyme glycerol-3-phosphate dehydrogenase [NAD(+)] to synthesize sn-glycerol 3-phosphate. Second, the mitochondrial outer membrane enzyme glycerol-3-phosphate acyltransferase esterifies an acyl-group to the sn-1 position of sn-glycerol 3-phosphate to form 1-acyl-sn-glycerol 3-phosphate (lysophosphatidic acid or LPA). The next three steps are localized to the endoplasmic reticulum membrane. The enzyme 1-acyl-sn-glycerol-3-phosphate acyltransferase converts LPA into phosphatidic acid (1,2-diacyl-sn-glycerol 3-phosphate) by esterifying an acyl-group to the sn-2 position of the glycerol backbone. Next, magnesium-dependent phosphatidate phosphatase catalyzes the conversion of phosphatidic acid into diacylglycerol. Last, the enzyme diacylglycerol O-acyltransferase synthesizes triacylglycerol from diacylglycerol and a fatty acyl-CoA.

Proteins
Glycerol-3-phosphate acyltransferase 1, mitochondrial (GPAM, Q9HCL2); Glycerol-3-phosphate dehydrogenase [NAD(+)], cytoplasmic (GPD1, P21695); 1-acyl-sn-glycerol-3-phosphate acyltransferase alpha (AGPAT1, Q99943); Diacylglycerol O-acyltransferase 1 (DGAT1, O75907); Phosphatidate phosphatase LPIN1 (LPIN1, Q14693)

Metabolites
Coenzyme A; DG(i-22:0/19:0/0:0); Dihydroxyacetone phosphate; Glycerol 3-phosphate; Heptadecanoyl-CoA; Hydrogen Ion; Isodocosanoyl-CoA; LPA(i-22:0/0:0); NAD; NADH; Nonadecanoyl-CoA; PA(i-22:0/19:0); Phosphate; TG(i-22:0/19:0/17:0); Water

Reactions
1. NADH + Dihydroxyacetone phosphate + Hydrogen Ion => NAD + Glycerol 3-phosphate; catalyst: Glycerol-3-phosphate dehydrogenase [NAD(+)], cytoplasmic (GPD1)
2. Isodocosanoyl-CoA + Glycerol 3-phosphate => Coenzyme A + LPA(i-22:0/0:0); catalyst: Glycerol-3-phosphate acyltransferase 1, mitochondrial (GPAM)
3. Nonadecanoyl-CoA + LPA(i-22:0/0:0) => Coenzyme A + PA(i-22:0/19:0); catalyst: 1-acyl-sn-glycerol-3-phosphate acyltransferase alpha (AGPAT1)
4. Water + PA(i-22:0/19:0) => DG(i-22:0/19:0/0:0) + Phosphate; catalyst: Phosphatidate phosphatase LPIN1 (LPIN1)
5. Heptadecanoyl-CoA + DG(i-22:0/19:0/0:0) => Coenzyme A + TG(i-22:0/19:0/17:0); catalyst: Diacylglycerol O-acyltransferase 1 (DGAT1)

Linked pathways
Glycolysis via Dihydroxyacetone phosphate

References
PMID 18238778, PMID 21873652, PMID 16214399, PMID 8944226, PMID 24549054, PMID 7772607, PMID 14702039, PMID 17974005

Pathway: De Novo Triacylglycerol Biosynthesis TG(i-22:0/19:0/17:0) (SMP0041817, PW042721)